One subsystem of filtered-Reactions.tbl (DriesClose/Validation-PaRMMoSaHN), a genome-scale metabolic model of an organism or community that the file does not name: 20 reactions and 6 genes.

- NAD + Ethanol ⇌ H+ + NADH + Acetaldehyde in the cytosol. Ethanol:NAD+ oxidoreductase (EC 1.1.1.1), encoded by MAHDIM_12250. KEGG R00754; MetaNetX MNXR95725.
- NAD + Glycerol ⇌ H+ + NADH + D-Glyceraldehyde in the cytosol. Glycerol:NAD+ oxidoreductase (EC 1.1.1.1), encoded by MAHDIM_01965 or MAHDIM_02315 or MAHDIM_07010 or MAHDIM_10890 or MAHDIM_12250. KEGG R01036; MetaNetX MNXR95709.
- 2-Oxoglutarate + L-Leucine ⇌ L-Glutamate + 4MOP in the cytosol. L-Leucine:2-oxoglutarate aminotransferase (EC 2.6.1.42), encoded by MAHDIM_07335. KEGG R01090; MetaNetX MNXR96229.
- 2-Oxoglutarate + L-Valine ⇌ L-Glutamate + 3-Methyl-2-oxobutanoate in the cytosol. L-Valine:2-oxoglutarate aminotransferase (EC 2.6.1.42), encoded by MAHDIM_07335. KEGG R01214; MetaNetX MNXR96230.
- 2-Oxoglutarate + L-Isoleucine ⇌ L-Glutamate + 3MOP in the cytosol. L-Isoleucine:2-oxoglutarate aminotransferase (EC 2.6.1.42), encoded by MAHDIM_07335. KEGG R02199; MetaNetX MNXR96228.
- NAD + Retinol ⇌ H+ + NADH + Retinal in the cytosol. Retinol:NAD+ oxidoreductase (EC 1.1.1.1), encoded by MAHDIM_12250. KEGG R02124; MetaNetX MNXR103439.
- H+ + NADH + Propanal ⇌ NAD + Optal in the cytosol. Propane-1,3-diol:NAD+ 1-oxidoreductase (EC 1.1.1.1), encoded by MAHDIM_12250. KEGG R02377; MetaNetX MNXR95727.
- NAD + 2-phenylethanol ⇌ H+ + NADH + alpha-Tolualdehyde in the cytosol. Phenylethylalcohol:NAD+ oxidoreductase (EC 1.1.1.1), encoded by MAHDIM_12250. KEGG R02611; MetaNetX MNXR95722.
- NAD + Tyrosol ⇌ H+ + NADH + 4-Hydroxyphenylacetaldehyde in the cytosol. 4-Hydroxyphenylethanol:NAD+ oxidoreductase (EC 1.1.1.1), encoded by MAHDIM_12250. KEGG R04304; MetaNetX MNXR108795.
- NAD + 5beta-Cholestane-3alpha,7alpha,26-triol ⇌ H+ + NADH + 3alpha,7alpha-Dihydroxy-5beta-cholestan-26-al in the cytosol. rxn03282 (EC 1.1.1.1), encoded by MAHDIM_12250. KEGG R04805; MetaNetX MNXR109129.
- NAD + 3,4-Dihydroxyphenylethyleneglycol ⇌ H+ + NADH + 3,4-Dihydroxymandelaldehyde in the cytosol. 3,4-Dihydroxyphenylethyleneglycol:NAD+ oxidoreductase (EC 1.1.1.1), encoded by MAHDIM_12250. KEGG R04880; MetaNetX MNXR94833.
- NAD + Isoamyl alcohol ⇌ H+ + NADH + 3-Methylbutanal in the cytosol. 3-Methylbutanol:NAD(P) oxidoreductase (EC 1.1.1.1), encoded by MAHDIM_12250. MetaNetX MNXR95720.
- NAD + 1-Naphthalenemethanol ⇌ H+ + NADH + 1-Naphthaldehyde in the cytosol. 1-hydroxymethylnaphthalene:NAD+ oxidoreductase (EC 1.1.1.1), encoded by MAHDIM_12250. KEGG R06917; MetaNetX MNXR110642.
- NAD + (2-Naphthyl)methanol ⇌ H+ + NADH + 2-Naphthaldehyde in the cytosol. (2-naphthyl)methanol:NAD+ oxidoreductase (EC 1.1.1.1), encoded by MAHDIM_12250. KEGG R06927; MetaNetX MNXR110652.
- H+ + NADH + Chloral hydrate → H2O + NAD + Trichloroethanol in the cytosol. Trichloroethanol:NAD+ oxidoreductase (EC 1.1.1.1), encoded by MAHDIM_12250. KEGG R07105; MetaNetX MNXR110813.
- H+ + NADH + Aldophosphamide ⇌ NAD + Alcophosphamide in the cytosol. alcophosphamide:NAD+ oxidoreductase (EC 1.1.1.1), encoded by MAHDIM_12250. KEGG R08281; MetaNetX MNXR111836.
- NAD + 2-Phenyl-1,3-propanediol monocarbamate ⇌ H+ + NADH + 3-Carbamoyl-2-phenylpropionaldehyde in the cytosol. 2-phenyl-1,3-propanediol monocarbamate:NAD+ oxidoreductase (EC 1.1.1.1), encoded by MAHDIM_12250. KEGG R08306; MetaNetX MNXR111858.
- NAD + 4-Hydroxy-5-phenyltetrahydro-1,3-oxazin-2-one ⇌ H+ + NADH + 5-Phenyl-1,3-oxazinane-2,4-dione in the cytosol. 4-hydroxy-5-phenyltetrahydro-1,3-oxazin-2-one:NAD+ oxidoreductase (EC 1.1.1.1), encoded by MAHDIM_12250. KEGG R08310; MetaNetX MNXR111862.
- NAD + trans-3-Chloro-2-propene-1-ol ⇌ H+ + NADH + 3-Chloroallyl aldehyde in the cytosol. trans-3-Chloro-2-propene-1-ol:NAD+ oxidoreductase (EC 1.1.1.1), encoded by MAHDIM_12250. KEGG R05233; MetaNetX MNXR109409.
- NAD + cis-3-Chloro-2-propene-1-ol ⇌ H+ + NADH + cis-3-Chloroallyl aldehyde in the cytosol. cis-3-Chloro-2-propene-1-ol:NAD+ oxidoreductase (EC 1.1.1.1), encoded by MAHDIM_12250. KEGG R05234; MetaNetX MNXR109410.

Genes: MAHDIM_12250, MAHDIM_01965, MAHDIM_02315, MAHDIM_07010, MAHDIM_10890, MAHDIM_07335

Subsystem: L-valine degradation II